Organism: Escherichia coli (strain K12)
Category: Metabolite Pathway / Metabolic
Propagated by homology from SMP0002090

## Description
Methylglyoxal, also known as pyruvaldehyde, is a cytotoxic compound derived from pyruvic acid. In E. coli, there are at least eight pathways that are responsible for the detoxification of methylglyoxal. The first reaction in this pathway is the reduction of pyruvaldehyde to (S)-lactaldehyde, along with the cofactor NADH, catalyzed by 2,5-diketo-D-gluconic acid reductase subunits A and B. Following this, (S)-lactaldehyde is dehydrogenated into L-lactic acid by the lactaldehyde dehydrogenase enzyme, also using NAD as a cofactor. Finally, L-lactic acid is converted to pyruvic acid by L-lactate dehydrogenase in a reaction involving the reduction of an electron acceptor. Pyruvic acid is then used in glycolysis and pyruvate dehydrogenase pathways.

Pathway: Methylglyoxal Degradation IV (SMP0529686)